Biosynthesis of amino acids - Streptomyces fodineus
KEGG pathway spun01230
Organism: Streptomyces fodineus (Prokaryotes > Bacteria > Actinomycetota > Streptomyces)
Projected from a reference pathway through KEGG orthologs, so not all of it need apply to this organism.
Class: Pathway map

This map presents a modular architecture of the biosynthesis pathways of twenty amino acids, which may be viewed as consisting of the core part and its extensions. The core part is the KEGG module for conversion of three-carbon compounds from glyceraldehyde-3P to pyruvate, together with the pathways around serine and glycine. This KEGG module is the most conserved one in the KEGG MODULE database and is found in almost all the completely sequenced genomes. The extensions are the pathways containing the reaction modules RM001, RM033, RM032, and RM002 for biosynthesis of branched-chain amino acids (left) and basic amino acids (bottom), and the pathways for biosynthesis of histidine and aromatic amino acids (top right). It is interesting to note that the so-called essential amino acids that cannot be synthesized in human and other organisms generally appear in these extensions. Furthermore, the bottom extension of basic amino acids appears to be most divergent containing multiple pathways for lysine biosynthesis and multiple gene sets for arginine biosynthesis.

Valine/isoleucine biosynthesis, pyruvate => valine / 2-oxobutanoate => isoleucine (module M00019, complete in this genome):
(1) Pyruvate => (S)-2-Acetolactate. (S)-2-Acetolactate + CO2 <=> 2 Pyruvate (R00226, EC 2.2.1.6). Catalysed by acetolactate synthase I/II/III large subunit: BFF78_01575, BFF78_05430, BFF78_13530, BFF78_26655; acetolactate synthase I/III small subunit: BFF78_13525.
(2) (S)-2-Acetolactate <=> 3-Hydroxy-3-methyl-2-oxobutanoic acid (R05071, EC 1.1.1.86). Catalysed by ketol-acid reductoisomerase: BFF78_13520.
(3) 3-Hydroxy-3-methyl-2-oxobutanoic acid => (R)-2,3-Dihydroxy-3-methylbutanoate. (R)-2,3-Dihydroxy-3-methylbutanoate + NADP+ <=> 3-Hydroxy-3-methyl-2-oxobutanoic acid + NADPH + H+ (R04440, EC 1.1.1.86). Catalysed by ketol-acid reductoisomerase: BFF78_13520.
Alternative to steps 2-3: (S)-2-Acetolactate => (R)-2,3-Dihydroxy-3-methylbutanoate. (R)-2,3-Dihydroxy-3-methylbutanoate + NADP+ <=> (S)-2-Acetolactate + NADPH + H+ (R04439, EC 1.1.1.86). Catalysed by ketol-acid reductoisomerase: BFF78_13520.
(4) (R)-2,3-Dihydroxy-3-methylbutanoate => 3-Methyl-2-oxobutanoic acid. (R)-2,3-Dihydroxy-3-methylbutanoate <=> 3-Methyl-2-oxobutanoic acid + H2O (R04441, EC 4.2.1.9). Catalysed by dihydroxy-acid dehydratase: BFF78_18880.
(5) 3-Methyl-2-oxobutanoic acid <=> L-Valine. L-Valine + 2-Oxoglutarate <=> 3-Methyl-2-oxobutanoic acid + L-Glutamate (R01214, EC 2.6.1.42). Catalysed by branched-chain amino acid aminotransferase: BFF78_13475, BFF78_33855.
(6) New starting compound: 2-Oxobutanoate => (S)-2-Aceto-2-hydroxybutanoate. Pyruvate + 2-Oxobutanoate <=> (S)-2-Aceto-2-hydroxybutanoate + CO2 (R08648, EC 2.2.1.6). Catalysed by acetolactate synthase I/II/III large subunit: BFF78_01575, BFF78_05430, BFF78_13530, BFF78_26655; acetolactate synthase I/III small subunit: BFF78_13525.
(7) (S)-2-Aceto-2-hydroxybutanoate <=> (R)-3-Hydroxy-3-methyl-2-oxopentanoate (R05069, EC 1.1.1.86). Catalysed by ketol-acid reductoisomerase: BFF78_13520.
(8) (R)-3-Hydroxy-3-methyl-2-oxopentanoate => (R)-2,3-Dihydroxy-3-methylpentanoate. (R)-2,3-Dihydroxy-3-methylpentanoate + NADP+ <=> (R)-3-Hydroxy-3-methyl-2-oxopentanoate + NADPH + H+ (R05068, EC 1.1.1.86). Catalysed by ketol-acid reductoisomerase: BFF78_13520.
(9) (R)-2,3-Dihydroxy-3-methylpentanoate => (S)-3-Methyl-2-oxopentanoic acid. (R)-2,3-Dihydroxy-3-methylpentanoate <=> (S)-3-Methyl-2-oxopentanoic acid + H2O (R05070, EC 4.2.1.9). Catalysed by dihydroxy-acid dehydratase: BFF78_18880.
(10) (S)-3-Methyl-2-oxopentanoic acid <=> L-Isoleucine. L-Isoleucine + 2-Oxoglutarate <=> (S)-3-Methyl-2-oxopentanoic acid + L-Glutamate (R02199, EC 2.6.1.42). Catalysed by branched-chain amino acid aminotransferase: BFF78_13475, BFF78_33855.

Lysine biosynthesis, succinyl-DAP pathway, aspartate => lysine (module M00016, complete in this genome):
(1) L-Aspartate => 4-Phospho-L-aspartate. ATP + L-Aspartate <=> ADP + 4-Phospho-L-aspartate (R00480, EC 2.7.2.4). Catalysed by aspartate kinase: BFF78_19920.
(2) 4-Phospho-L-aspartate => L-Aspartate 4-semialdehyde. L-Aspartate 4-semialdehyde + Orthophosphate + NADP+ <=> 4-Phospho-L-aspartate + NADPH + H+ (R02291, EC 1.2.1.11). Catalysed by aspartate-semialdehyde dehydrogenase: BFF78_19915, BFF78_27625.
(3) L-Aspartate 4-semialdehyde => (2S,4S)-4-Hydroxy-2,3,4,5-tetrahydrodipicolinate. L-Aspartate 4-semialdehyde + Pyruvate <=> (2S,4S)-4-Hydroxy-2,3,4,5-tetrahydrodipicolinate + H2O (R10147, EC 4.3.3.7). Catalysed by 4-hydroxy-tetrahydrodipicolinate synthase: BFF78_12520, BFF78_28395, BFF78_31745, BFF78_31870.
(4) (2S,4S)-4-Hydroxy-2,3,4,5-tetrahydrodipicolinate => 2,3,4,5-Tetrahydrodipicolinate. 2,3,4,5-Tetrahydrodipicolinate + NAD+ + H2O <=> (2S,4S)-4-Hydroxy-2,3,4,5-tetrahydrodipicolinate + NADH + H+ (R04198, EC 1.17.1.8). Catalysed by 4-hydroxy-tetrahydrodipicolinate reductase: BFF78_12550. Alternatively: 2,3,4,5-Tetrahydrodipicolinate + NADP+ + H2O <=> (2S,4S)-4-Hydroxy-2,3,4,5-tetrahydrodipicolinate + NADPH + H+ (R04199, EC 1.17.1.8). Catalysed by 4-hydroxy-tetrahydrodipicolinate reductase: BFF78_12550.
(5) 2,3,4,5-Tetrahydrodipicolinate => N-Succinyl-2-L-amino-6-oxoheptanedioate. Succinyl-CoA + 2,3,4,5-Tetrahydrodipicolinate + H2O <=> CoA + N-Succinyl-2-L-amino-6-oxoheptanedioate (R04365, EC 2.3.1.117). Catalysed by 2,3,4,5-tetrahydropyridine-2,6-dicarboxylate N-succinyltransferase: BFF78_31730.
(6) N-Succinyl-2-L-amino-6-oxoheptanedioate => N-Succinyl-LL-2,6-diaminoheptanedioate. N-Succinyl-LL-2,6-diaminoheptanedioate + 2-Oxoglutarate <=> N-Succinyl-2-L-amino-6-oxoheptanedioate + L-Glutamate (R04475, EC 2.6.1.17). Catalysed by acetylornithine/N-succinyldiaminopimelate aminotransferase: BFF78_33645; N-succinyldiaminopimelate aminotransferase: BFF78_20100.
(7) N-Succinyl-LL-2,6-diaminoheptanedioate => LL-2,6-Diaminoheptanedioate. N-Succinyl-LL-2,6-diaminoheptanedioate + H2O <=> Succinate + LL-2,6-Diaminoheptanedioate (R02734, EC 3.5.1.18). Catalysed by succinyl-diaminopimelate desuccinylase: BFF78_15290, BFF78_25810.
(8) LL-2,6-Diaminoheptanedioate <=> meso-2,6-Diaminoheptanedioate (R02735, EC 5.1.1.7). Catalysed by diaminopimelate epimerase: BFF78_12165, BFF78_22100.
(9) meso-2,6-Diaminoheptanedioate => L-Lysine. meso-2,6-Diaminoheptanedioate <=> L-Lysine + CO2 (R00451, EC 4.1.1.20). Catalysed by diaminopimelate decarboxylase: BFF78_14350, BFF78_19810, BFF78_24990, BFF78_41120.

Histidine biosynthesis, PRPP => histidine (module M00026, complete in this genome):
(1) 5-Phospho-alpha-D-ribose 1-diphosphate => 1-(5-Phospho-D-ribosyl)-ATP. 1-(5-Phospho-D-ribosyl)-ATP + Diphosphate <=> ATP + 5-Phospho-alpha-D-ribose 1-diphosphate (R01071, EC 2.4.2.17). Catalysed by ATP phosphoribosyltransferase: BFF78_34420.
(2) 1-(5-Phospho-D-ribosyl)-ATP => Phosphoribosyl-AMP. 1-(5-Phospho-D-ribosyl)-ATP + H2O <=> Phosphoribosyl-AMP + Diphosphate (R04035, EC 3.6.1.31). Catalysed by phosphoribosyl-ATP pyrophosphohydrolase: BFF78_34415.
(3) Phosphoribosyl-AMP => 5-(5-Phospho-D-ribosylaminoformimino)-1-(5-phosphoribosyl)-imidazole-4-carboxamide. Phosphoribosyl-AMP + H2O <=> 5-(5-Phospho-D-ribosylaminoformimino)-1-(5-phosphoribosyl)-imidazole-4-carboxamide (R04037, EC 3.5.4.19). Catalysed by phosphoribosyl-AMP cyclohydrolase: BFF78_30960.
(4) 5-(5-Phospho-D-ribosylaminoformimino)-1-(5-phosphoribosyl)-imidazole-4-carboxamide <=> N-(5'-Phospho-D-1'-ribulosylformimino)-5-amino-1-(5''-phospho-D-ribosyl)-4-imidazolecarboxamide (R04640, EC 5.3.1.16). Catalysed by phosphoribosyl isomerase A: BFF78_30925.
(5) N-(5'-Phospho-D-1'-ribulosylformimino)-5-amino-1-(5''-phospho-D-ribosyl)-4-imidazolecarboxamide => D-erythro-1-(Imidazol-4-yl)glycerol 3-phosphate. N-(5'-Phospho-D-1'-ribulosylformimino)-5-amino-1-(5''-phospho-D-ribosyl)-4-imidazolecarboxamide + L-Glutamine <=> D-erythro-1-(Imidazol-4-yl)glycerol 3-phosphate + 1-(5'-Phosphoribosyl)-5-amino-4-imidazolecarboxamide + L-Glutamate (R04558, EC 4.3.2.10). Catalysed by imidazole glycerol-phosphate synthase subunit HisF: BFF78_30935; imidazole glycerol-phosphate synthase subunit HisH: BFF78_30920.
(6) D-erythro-1-(Imidazol-4-yl)glycerol 3-phosphate => 3-(Imidazol-4-yl)-2-oxopropyl phosphate. D-erythro-1-(Imidazol-4-yl)glycerol 3-phosphate <=> 3-(Imidazol-4-yl)-2-oxopropyl phosphate + H2O (R03457, EC 4.2.1.19). Catalysed by imidazoleglycerol-phosphate dehydratase: BFF78_30915.
(7) 3-(Imidazol-4-yl)-2-oxopropyl phosphate => L-Histidinol phosphate. L-Histidinol phosphate + 2-Oxoglutarate <=> 3-(Imidazol-4-yl)-2-oxopropyl phosphate + L-Glutamate (R03243, EC 2.6.1.9). Catalysed by histidinol-phosphate aminotransferase: BFF78_01590, BFF78_21500, BFF78_30910, BFF78_32025.
(8) L-Histidinol phosphate => L-Histidinol. L-Histidinol phosphate + H2O <=> L-Histidinol + Orthophosphate (R03013, EC 3.1.3.15). Catalysed by histidinol-phosphatase: BFF78_14905.
(9) L-Histidinol => L-Histidinal. L-Histidinol + NAD+ <=> L-Histidinal + NADH + H+ (R03012, EC 1.1.1.23). Catalysed by histidinol dehydrogenase: BFF78_30905.
(10) L-Histidinal => L-Histidine. L-Histidinal + H2O + NAD+ <=> L-Histidine + NADH + H+ (R01163, EC 1.1.1.23). Catalysed by histidinol dehydrogenase: BFF78_30905.

Tryptophan biosynthesis, chorismate => tryptophan (module M00023, complete in this genome):
(1) Chorismate => Anthranilate. Chorismate + Ammonia <=> Anthranilate + Pyruvate + H2O (R00985, EC 4.1.3.27). Catalysed by anthranilate synthase component I: BFF78_15745, BFF78_30965; anthranilate synthase component II: BFF78_15735. Alternatively: Chorismate + L-Glutamine <=> Anthranilate + Pyruvate + L-Glutamate (R00986, EC 4.1.3.27). Catalysed by anthranilate synthase component I: BFF78_15745, BFF78_30965; anthranilate synthase component II: BFF78_15735.
(2) Anthranilate => N-(5-Phospho-D-ribosyl)anthranilate. N-(5-Phospho-D-ribosyl)anthranilate + Diphosphate <=> Anthranilate + 5-Phospho-alpha-D-ribose 1-diphosphate (R01073, EC 2.4.2.18). Catalysed by anthranilate phosphoribosyltransferase: BFF78_30450.
(3) N-(5-Phospho-D-ribosyl)anthranilate <=> 1-(2-Carboxyphenylamino)-1-deoxy-D-ribulose 5-phosphate (R03509, EC 5.3.1.24). Catalysed by phosphoribosyl isomerase A: BFF78_30925.
(4) 1-(2-Carboxyphenylamino)-1-deoxy-D-ribulose 5-phosphate => Indoleglycerol phosphate. 1-(2-Carboxyphenylamino)-1-deoxy-D-ribulose 5-phosphate <=> Indoleglycerol phosphate + CO2 + H2O (R03508, EC 4.1.1.48). Catalysed by indole-3-glycerol phosphate synthase: BFF78_30985.
(5) Indoleglycerol phosphate => L-Tryptophan. L-Serine + Indoleglycerol phosphate <=> L-Tryptophan + D-Glyceraldehyde 3-phosphate + H2O (R02722, EC 4.2.1.20). Catalysed by tryptophan synthase alpha chain: BFF78_30995; tryptophan synthase beta chain: BFF78_30990.

Ornithine biosynthesis, glutamate => ornithine (module M00028, complete in this genome):
(1) L-Glutamate => N-Acetyl-L-glutamate. Acetyl-CoA + L-Glutamate <=> CoA + N-Acetyl-L-glutamate (R00259, EC 2.3.1.1). Catalysed by amino-acid N-acetyltransferase: BFF78_19000; glutamate N-acetyltransferase / amino-acid N-acetyltransferase: BFF78_33635; N-acetylglutamate synthase: BFF78_15315.
(2) N-Acetyl-L-glutamate => N-Acetyl-L-glutamate 5-phosphate. ATP + N-Acetyl-L-glutamate <=> ADP + N-Acetyl-L-glutamate 5-phosphate (R02649, EC 2.7.2.8). Catalysed by acetylglutamate kinase: BFF78_33640.
(3) N-Acetyl-L-glutamate 5-phosphate => N-Acetyl-L-glutamate 5-semialdehyde. N-Acetyl-L-glutamate 5-semialdehyde + Orthophosphate + NADP+ <=> N-Acetyl-L-glutamate 5-phosphate + NADPH + H+ (R03443, EC 1.2.1.38). Catalysed by N-acetyl-gamma-glutamyl-phosphate reductase: BFF78_33630.
(4) N-Acetyl-L-glutamate 5-semialdehyde => N-Acetylornithine. N-Acetylornithine + 2-Oxoglutarate <=> N-Acetyl-L-glutamate 5-semialdehyde + L-Glutamate (R02283, EC 2.6.1.11). Catalysed by acetylornithine/N-succinyldiaminopimelate aminotransferase: BFF78_33645.
(5) N-Acetylornithine => L-Ornithine. N-Acetylornithine + H2O <=> Acetate + L-Ornithine (R00669, EC 3.5.1.16). Catalysed by acetylornithine deacetylase: BFF78_18610. Alternatively: N-Acetylornithine + L-Glutamate <=> L-Ornithine + N-Acetyl-L-glutamate (R02282, EC 2.3.1.35). Catalysed by glutamate N-acetyltransferase / amino-acid N-acetyltransferase: BFF78_33635.

Glycolysis, core module involving three-carbon compounds (module M00002, complete in this genome):
(1) Glycerone phosphate <=> D-Glyceraldehyde 3-phosphate. D-Glyceraldehyde 3-phosphate <=> Glycerone phosphate (R01015, EC 5.3.1.1). Catalysed by triosephosphate isomerase (TIM): BFF78_31545.
(2) D-Glyceraldehyde 3-phosphate <=> 3-Phospho-D-glyceroyl phosphate. D-Glyceraldehyde 3-phosphate + Orthophosphate + NAD+ <=> 3-Phospho-D-glyceroyl phosphate + NADH + H+ (R01061, EC 1.2.1.12). Catalysed by glyceraldehyde 3-phosphate dehydrogenase (phosphorylating): BFF78_02445, BFF78_31535, BFF78_39790.
(3) 3-Phospho-D-glyceroyl phosphate <=> 3-Phospho-D-glycerate. ATP + 3-Phospho-D-glycerate <=> ADP + 3-Phospho-D-glyceroyl phosphate (R01512, EC 2.7.2.3). Catalysed by phosphoglycerate kinase: BFF78_31540.
(4) 3-Phospho-D-glycerate <=> 2-Phospho-D-glycerate. 2-Phospho-D-glycerate <=> 3-Phospho-D-glycerate (R01518, EC 5.4.2.11). Catalysed by 2,3-bisphosphoglycerate-dependent phosphoglycerate mutase: BFF78_23100.
(5) 2-Phospho-D-glycerate <=> Phosphoenolpyruvate. 2-Phospho-D-glycerate <=> Phosphoenolpyruvate + H2O (R00658, EC 4.2.1.11). Catalysed by enolase 1/2/3: BFF78_24855.
(6) Phosphoenolpyruvate => Pyruvate. ATP + Pyruvate <=> ADP + Phosphoenolpyruvate (R00200, EC 2.7.1.40). Catalysed by pyruvate kinase: BFF78_14035, BFF78_31125.

Threonine biosynthesis, aspartate => homoserine => threonine (module M00018, complete in this genome):
(1) L-Aspartate => 4-Phospho-L-aspartate. Reaction R00480 (BFF78_19920), as in step 1 of module M00016.
(2) 4-Phospho-L-aspartate => L-Aspartate 4-semialdehyde. Reaction R02291 (BFF78_19915, BFF78_27625), as in step 2 of module M00016.
(3) L-Aspartate 4-semialdehyde => L-Homoserine. L-Homoserine + NAD+ <=> L-Aspartate 4-semialdehyde + NADH + H+ (R01773, EC 1.1.1.3). Catalysed by homoserine dehydrogenase: BFF78_14345. Alternatively: L-Homoserine + NADP+ <=> L-Aspartate 4-semialdehyde + NADPH + H+ (R01775, EC 1.1.1.3). Catalysed by homoserine dehydrogenase: BFF78_14345.
(4) L-Homoserine => O-Phospho-L-homoserine. ATP + L-Homoserine <=> ADP + O-Phospho-L-homoserine (R01771, EC 2.7.1.39). Catalysed by homoserine kinase: BFF78_14335.
(5) O-Phospho-L-homoserine => L-Threonine. O-Phospho-L-homoserine + H2O <=> L-Threonine + Orthophosphate (R01466, EC 4.2.3.1). Catalysed by threonine synthase: BFF78_14340, BFF78_23390.

Pentose phosphate pathway, non-oxidative phase, fructose-6P => ribose-5P (module M00007, complete in this genome):
(1) D-Fructose 6-phosphate + D-Glyceraldehyde 3-phosphate <=> D-Erythrose 4-phosphate + D-Xylulose 5-phosphate (R01067, EC 2.2.1.1). Catalysed by transketolase: BFF78_06195, BFF78_06885, BFF78_08925, BFF78_31640.
(2) D-Erythrose 4-phosphate + D-Fructose 6-phosphate <=> Sedoheptulose 7-phosphate + D-Glyceraldehyde 3-phosphate. Sedoheptulose 7-phosphate + D-Glyceraldehyde 3-phosphate <=> D-Erythrose 4-phosphate + D-Fructose 6-phosphate (R08575, EC 2.2.1.2). Catalysed by transaldolase: BFF78_06890, BFF78_31635.
(3) Sedoheptulose 7-phosphate + D-Glyceraldehyde 3-phosphate <=> D-Ribose 5-phosphate + D-Xylulose 5-phosphate (R01641, EC 2.2.1.1). Catalysed by transketolase: BFF78_06195, BFF78_06885, BFF78_08925, BFF78_31640.
(4) D-Xylulose 5-phosphate <=> D-Ribulose 5-phosphate. D-Ribulose 5-phosphate <=> D-Xylulose 5-phosphate (R01529, EC 5.1.3.1). Catalysed by ribulose-phosphate 3-epimerase: BFF78_34240.
(5) D-Ribulose 5-phosphate <=> D-Ribose 5-phosphate. D-Ribose 5-phosphate <=> D-Ribulose 5-phosphate (R01056, EC 5.3.1.6). Catalysed by ribose 5-phosphate isomerase B: BFF78_27750, BFF78_38525.

Serine biosynthesis, glycerate-3P => serine (module M00020, complete in this genome):
(1) 3-Phospho-D-glycerate <=> 3-Phosphonooxypyruvate. 3-Phospho-D-glycerate + NAD+ <=> 3-Phosphonooxypyruvate + NADH + H+ (R01513, EC 1.1.1.95). Catalysed by D-3-phosphoglycerate dehydrogenase / 2-oxoglutarate reductase: BFF78_13515.
(2) 3-Phosphonooxypyruvate <=> O-Phospho-L-serine. O-Phospho-L-serine + 2-Oxoglutarate <=> 3-Phosphonooxypyruvate + L-Glutamate (R04173, EC 2.6.1.52). Catalysed by phosphoserine aminotransferase: BFF78_23675.
(3) O-Phospho-L-serine => L-Serine. O-Phospho-L-serine + H2O <=> L-Serine + Orthophosphate (R00582, EC 3.1.3.3). Catalysed by phosphoserine phosphatase: BFF78_21415, BFF78_32360.

Citrate cycle, first carbon oxidation, oxaloacetate => 2-oxoglutarate (module M00010, complete in this genome):
(1) Oxaloacetate + Acetyl-CoA => Citrate. Citrate + CoA <=> Acetyl-CoA + H2O + Oxaloacetate (R00351, EC 2.3.3.1). Catalysed by citrate synthase: BFF78_11970, BFF78_11975, BFF78_23745, BFF78_26800.
(2) Citrate => Isocitrate. Citrate <=> cis-Aconitate + H2O (R01325, EC 4.2.1.3). Catalysed by aconitate hydratase A / 2-methylisocitrate dehydratase: BFF78_11105. Then: Isocitrate <=> cis-Aconitate + H2O (R01900, EC 4.2.1.3). Catalysed by aconitate hydratase A / 2-methylisocitrate dehydratase: BFF78_11105. Alternatively: Citrate <=> Isocitrate (R01324, EC 4.2.1.3). Catalysed by aconitate hydratase A / 2-methylisocitrate dehydratase: BFF78_11105.
(3) Isocitrate => 2-Oxoglutarate. Isocitrate + NADP+ <=> Oxalosuccinate + NADPH + H+ (R01899, EC 1.1.1.42). Catalysed by isocitrate dehydrogenase: BFF78_05835. Then: Oxalosuccinate <=> 2-Oxoglutarate + CO2 (R00268, EC 1.1.1.42). Catalysed by isocitrate dehydrogenase: BFF78_05835. Alternatively: Isocitrate + NADP+ <=> 2-Oxoglutarate + CO2 + NADPH + H+ (R00267, EC 1.1.1.42). Catalysed by isocitrate dehydrogenase: BFF78_05835.

Proline biosynthesis, glutamate => proline (module M00015, complete in this genome):
(1) L-Glutamate => L-Glutamyl 5-phosphate. ATP + L-Glutamate <=> ADP + L-Glutamyl 5-phosphate (R00239, EC 2.7.2.11). Catalysed by glutamate 5-kinase: BFF78_28045.
(2) L-Glutamyl 5-phosphate => L-Glutamate 5-semialdehyde. L-Glutamate 5-semialdehyde + Orthophosphate + NADP+ <=> L-Glutamyl 5-phosphate + NADPH + H+ (R03313, EC 1.2.1.41). Catalysed by glutamate-5-semialdehyde dehydrogenase: BFF78_28055.
(3) L-Glutamate 5-semialdehyde => (S)-1-Pyrroline-5-carboxylate. L-Glutamate 5-semialdehyde <=> (S)-1-Pyrroline-5-carboxylate + H2O (R03314). Non-enzymatic.
(4) (S)-1-Pyrroline-5-carboxylate => L-Proline. L-Proline + NADP+ <=> (S)-1-Pyrroline-5-carboxylate + NADPH + H+ (R01251, EC 1.5.1.2). Catalysed by pyrroline-5-carboxylate reductase: BFF78_01420, BFF78_18845.

Arginine biosynthesis, ornithine => arginine (module M00844, complete in this genome):
(1) Carbamoyl phosphate + L-Ornithine => L-Citrulline. Carbamoyl phosphate + L-Ornithine <=> Orthophosphate + L-Citrulline (R01398, EC 2.1.3.3). Catalysed by ornithine carbamoyltransferase: BFF78_01555, BFF78_11550.
(2) L-Citrulline + L-Aspartate => N-(L-Arginino)succinate. ATP + L-Citrulline + L-Aspartate <=> AMP + Diphosphate + N-(L-Arginino)succinate (R01954, EC 6.3.4.5). Catalysed by argininosuccinate synthase: BFF78_02455, BFF78_33715.
(3) N-(L-Arginino)succinate => L-Arginine + Fumarate. N-(L-Arginino)succinate <=> Fumarate + L-Arginine (R01086, EC 4.3.2.1). Catalysed by argininosuccinate lyase: BFF78_33720.

Cysteine biosynthesis, homocysteine + serine => cysteine (module M00338, complete in this genome):
(1) L-Serine + L-Homocysteine => L-Cystathionine. L-Serine + L-Homocysteine <=> L-Cystathionine + H2O (R01290, EC 4.2.1.22). Catalysed by cystathionine beta-synthase: BFF78_24940.
(2) L-Cystathionine => L-Cysteine. L-Cystathionine + H2O <=> L-Cysteine + Ammonia + 2-Oxobutanoate (R01001, EC 4.4.1.1). Catalysed by cystathionine gamma-lyase: BFF78_21435.

Methionine biosynthesis, aspartate => homoserine => methionine (module M00017, partly present):
(1) L-Aspartate => 4-Phospho-L-aspartate. Reaction R00480 (BFF78_19920), as in step 1 of module M00016.
(2) 4-Phospho-L-aspartate => L-Aspartate 4-semialdehyde. Reaction R02291 (BFF78_19915, BFF78_27625), as in step 2 of module M00016.
(3) L-Aspartate 4-semialdehyde => L-Homoserine. Reaction R01773 (BFF78_14345), as in step 3 of module M00018. Alternatively: Reaction R01775 (BFF78_14345), as in step 3 of module M00018.
(4) L-Homoserine => O-Succinyl-L-homoserine. Reaction R01777. No gene is listed for this step.
(5) O-Succinyl-L-homoserine => L-Cystathionine. O-Succinyl-L-homoserine + L-Cysteine <=> L-Cystathionine + Succinate (R03260, EC 2.5.1.48). Catalysed by cystathionine gamma-synthase: BFF78_16280.
(6) From the product of step 3: L-Homoserine => O-Phospho-L-homoserine. Reaction R01771 (BFF78_14335), as in step 4 of module M00018.
(7) O-Phospho-L-homoserine => L-Cystathionine. Reaction R13363. No gene is listed for this step.
(8) L-Cystathionine => L-Homocysteine. L-Cystathionine + H2O <=> L-Homocysteine + Ammonia + Pyruvate (R01286, EC 4.4.1.13). Catalysed by cysteine-S-conjugate beta-lyase: BFF78_03465.
(9) L-Homocysteine => L-Methionine. 5-Methyltetrahydrofolate + L-Homocysteine <=> Tetrahydrofolate + L-Methionine (R00946, EC 2.1.1.13). Catalysed by 5-methyltetrahydrofolate--homocysteine methyltransferase: BFF78_33240. Alternatively: 5-Methyltetrahydropteroyltri-L-glutamate + L-Homocysteine <=> Tetrahydropteroyltri-L-glutamate + L-Methionine (R04405, EC 2.1.1.14). Catalysed by 5-methyltetrahydropteroyltriglutamate--homocysteine methyltransferase: BFF78_40385.

Shikimate pathway, phosphoenolpyruvate + erythrose-4P => chorismate (module M00022, partly present):
(1) Phosphoenolpyruvate + D-Erythrose 4-phosphate => 2-Dehydro-3-deoxy-D-arabino-heptonate 7-phosphate. Phosphoenolpyruvate + D-Erythrose 4-phosphate + H2O <=> 2-Dehydro-3-deoxy-D-arabino-heptonate 7-phosphate + Orthophosphate (R01826, EC 2.5.1.54). Catalysed by 3-deoxy-7-phosphoheptulonate synthase: BFF78_28835, BFF78_30590.
(2) 2-Dehydro-3-deoxy-D-arabino-heptonate 7-phosphate => 3-Dehydroquinate. 2-Dehydro-3-deoxy-D-arabino-heptonate 7-phosphate <=> 3-Dehydroquinate + Orthophosphate (R03083, EC 4.2.3.4). Catalysed by 3-dehydroquinate synthase: BFF78_34125.
(3) 3-Dehydroquinate => 3-Dehydroshikimate. 3-Dehydroquinate <=> 3-Dehydroshikimate + H2O (R03084, EC 4.2.1.10). Catalysed by 3-dehydroquinate dehydratase II: BFF78_31450.
(4) 3-Dehydroshikimate => Shikimate. Reaction R02413. No gene is listed for this step.
(5) Shikimate => Shikimate 3-phosphate. ATP + Shikimate <=> ADP + Shikimate 3-phosphate (R02412, EC 2.7.1.71). Catalysed by shikimate kinase: BFF78_34120.
(6) Shikimate 3-phosphate => 5-O-(1-Carboxyvinyl)-3-phosphoshikimate. Phosphoenolpyruvate + Shikimate 3-phosphate <=> Orthophosphate + 5-O-(1-Carboxyvinyl)-3-phosphoshikimate (R03460, EC 2.5.1.19). Catalysed by 3-phosphoshikimate 1-carboxyvinyltransferase: BFF78_14885, BFF78_26715.
(7) 5-O-(1-Carboxyvinyl)-3-phosphoshikimate => Chorismate. 5-O-(1-Carboxyvinyl)-3-phosphoshikimate <=> Chorismate + Orthophosphate (R01714, EC 4.2.3.5). Catalysed by chorismate synthase: BFF78_34115.

Phenylalanine biosynthesis, chorismate => phenylpyruvate => phenylalanine (module M00024, partly present):
(1) Chorismate <=> Prephenate (R01715, EC 5.4.99.5). Catalysed by chorismate mutase: BFF78_31100; chorismate mutase: BFF78_17095; chorismate mutase: BFF78_32615.
(2) Prephenate => Phenylpyruvate. Prephenate <=> Phenylpyruvate + H2O + CO2 (R01373, EC 4.2.1.51). Catalysed by prephenate dehydratase: BFF78_21590.
(3) Phenylpyruvate => L-Phenylalanine. L-Phenylalanine + 2-Oxoglutarate <=> Phenylpyruvate + L-Glutamate (R00694, EC 2.6.1.1, 2.6.1.9). Catalysed by aspartate aminotransferase: BFF78_17605; histidinol-phosphate aminotransferase: BFF78_01590, BFF78_21500, BFF78_30910, BFF78_32025.

Tyrosine biosynthesis, chorismate => HPP => tyrosine (module M00025, partly present):
(1) Chorismate => Prephenate. Reaction R01715 (BFF78_31100, BFF78_17095, BFF78_32615), as in step 1 of module M00024.
(2) Prephenate => 3-(4-Hydroxyphenyl)pyruvate. Prephenate + NAD+ <=> 3-(4-Hydroxyphenyl)pyruvate + CO2 + NADH + H+ (R01728, EC 1.3.1.12). Catalysed by prephenate dehydrogenase: BFF78_32620.
(3) 3-(4-Hydroxyphenyl)pyruvate => L-Tyrosine. L-Tyrosine + 2-Oxoglutarate <=> 3-(4-Hydroxyphenyl)pyruvate + L-Glutamate (R00734, EC 2.6.1.1, 2.6.1.9). Catalysed by aspartate aminotransferase: BFF78_17605; histidinol-phosphate aminotransferase: BFF78_01590, BFF78_21500, BFF78_30910, BFF78_32025.

Isoleucine biosynthesis, pyruvate => 2-oxobutanoate (module M00535, partly present):
(1) Pyruvate => (R)-2-Methylmalate. Reaction R07399. No gene is listed for this step.
(2) (R)-2-Methylmalate => 2-Methylmaleate. (R)-2-Methylmalate <=> 2-Methylmaleate + H2O (R03896, EC 4.2.1.35). Catalysed by 3-isopropylmalate/(R)-2-methylmalate dehydratase large subunit: BFF78_13275; 3-isopropylmalate/(R)-2-methylmalate dehydratase small subunit: BFF78_13270.
(3) 2-Methylmaleate => D-erythro-3-Methylmalate. 2-Methylmaleate + H2O <=> D-erythro-3-Methylmalate (R03898, EC 4.2.1.35). Catalysed by 3-isopropylmalate/(R)-2-methylmalate dehydratase large subunit: BFF78_13275; 3-isopropylmalate/(R)-2-methylmalate dehydratase small subunit: BFF78_13270.
(4) D-erythro-3-Methylmalate => 2-Oxobutanoate. 2-Oxobutanoate + CO2 + NADH + H+ <=> D-erythro-3-Methylmalate + NAD+ (R00994, EC 1.1.1.85). Catalysed by 3-isopropylmalate dehydrogenase: BFF78_13480, BFF78_15590.

Formaldehyde assimilation, ribulose monophosphate pathway (module M00345, partly present):
(1) D-Ribulose 5-phosphate + Formaldehyde <=> D-arabino-Hex-3-ulose 6-phosphate. Reaction R05338. No gene is listed for this step.
(2) D-arabino-Hex-3-ulose 6-phosphate <=> D-Fructose 6-phosphate. Reaction R05339. No gene is listed for this step.
(3) D-Fructose 6-phosphate <=> D-Fructose 1,6-bisphosphate. ATP + D-Fructose 6-phosphate <=> ADP + D-Fructose 1,6-bisphosphate (R00756, EC 2.7.1.11). Catalysed by ATP-dependent phosphofructokinase / diphosphate-dependent phosphofructokinase: BFF78_14020, BFF78_30580, BFF78_35555.
(4) D-Fructose 1,6-bisphosphate <=> D-Glyceraldehyde 3-phosphate. D-Fructose 1,6-bisphosphate <=> Glycerone phosphate + D-Glyceraldehyde 3-phosphate (R01068, EC 4.1.2.13). Catalysed by fructose-bisphosphate aldolase, class II: BFF78_20065, BFF78_37040.

Further reactions:
N-Acetyl-L-citrulline => L-Citrulline. N-Acetyl-L-citrulline + H2O <=> Acetate + L-Citrulline (R09107, EC 3.5.1.16). Catalysed by acetylornithine deacetylase: BFF78_18610.
L-Threonine => 2-Oxobutanoate. L-Threonine <=> 2-Oxobutanoate + Ammonia (R00996, EC 4.3.1.19). Catalysed by threonine dehydratase: BFF78_16260, BFF78_39180.
L-Methionine => S-Adenosyl-L-methionine. Orthophosphate + Diphosphate + S-Adenosyl-L-methionine <=> ATP + L-Methionine + H2O (R00177, EC 2.5.1.6). Catalysed by S-adenosylmethionine synthetase: BFF78_19405, BFF78_34215.
L-Arogenate => L-Phenylalanine. L-Arogenate <=> L-Phenylalanine + H2O + CO2 (R00691, EC 4.2.1.51). Catalysed by prephenate dehydratase: BFF78_21590.
O-Acetyl-L-serine + Hydrogen sulfide => L-Cysteine. O-Acetyl-L-serine + Hydrogen sulfide <=> L-Cysteine + Acetate (R00897, EC 2.5.1.47). Catalysed by cysteine synthase: BFF78_37110.
D-Ribose 5-phosphate => 5-Phospho-alpha-D-ribose 1-diphosphate. ATP + D-Ribose 5-phosphate <=> AMP + 5-Phospho-alpha-D-ribose 1-diphosphate (R01049, EC 2.7.6.1). Catalysed by ribose-phosphate pyrophosphokinase: BFF78_04015, BFF78_24695.
L-Aspartate 4-semialdehyde => L-2,4-Diaminobutanoate. L-Glutamate + L-Aspartate 4-semialdehyde <=> 2-Oxoglutarate + L-2,4-Diaminobutanoate (R06977, EC 2.6.1.76). Catalysed by diaminobutyrate-2-oxoglutarate transaminase: BFF78_31960.
Pyruvate => Oxaloacetate. ATP + Pyruvate + HCO3- <=> ADP + Orthophosphate + Oxaloacetate (R00344, EC 6.4.1.1). Catalysed by pyruvate carboxylase: BFF78_03130.
3-Methyl-2-oxobutanoic acid => alpha-Isopropylmalate. alpha-Isopropylmalate + CoA <=> Acetyl-CoA + 3-Methyl-2-oxobutanoic acid + H2O (R01213, EC 2.3.3.13). Catalysed by 2-isopropylmalate synthase: BFF78_13435, BFF78_13785, BFF78_28365.
alpha-Isopropylmalate => (2R,3S)-3-Isopropylmalate. (2R,3S)-3-Isopropylmalate <=> alpha-Isopropylmalate (R10170, EC 4.2.1.33). Catalysed by 3-isopropylmalate/(R)-2-methylmalate dehydratase large subunit: BFF78_13275; 3-isopropylmalate/(R)-2-methylmalate dehydratase small subunit: BFF78_13270.
(2R,3S)-3-Isopropylmalate => 4-Methyl-2-oxopentanoate. (2R,3S)-3-Isopropylmalate + NAD+ <=> 4-Methyl-2-oxopentanoate + CO2 + NADH + H+ (R10052, EC 1.1.1.85). Catalysed by 3-isopropylmalate dehydrogenase: BFF78_13480, BFF78_15590.
L-Aspartate <=> Oxaloacetate. L-Aspartate + 2-Oxoglutarate <=> Oxaloacetate + L-Glutamate (R00355, EC 2.6.1.1). Catalysed by aspartate aminotransferase: BFF78_17605.
L-Aspartate => L-Asparagine. ATP + L-Aspartate + L-Glutamine + H2O <=> AMP + Diphosphate + L-Asparagine + L-Glutamate (R00578, EC 6.3.5.4). Catalysed by asparagine synthase (glutamine-hydrolysing): BFF78_35705, BFF78_37565, BFF78_38785.
L-Glutamate => L-Glutamine. ATP + L-Glutamate + Ammonia <=> ADP + Orthophosphate + L-Glutamine (R00253, EC 6.3.1.2). Catalysed by glutamine synthetase: BFF78_06160, BFF78_29990, BFF78_30120, BFF78_30185, BFF78_33475.
L-Glutamine => L-Glutamate. 2 L-Glutamate + NADP+ <=> L-Glutamine + 2-Oxoglutarate + NADPH + H+ (R00114, EC 1.4.1.13). Catalysed by glutamate synthase (NADPH) large chain: BFF78_31050; glutamate synthase (NADPH) small chain: gltD (BFF78_31055).
L-Threonine <=> Glycine. L-Threonine <=> Glycine + Acetaldehyde (R00751, EC 4.1.2.48). Catalysed by threonine aldolase: BFF78_36855.
Glycine <=> L-Serine. 5,10-Methylenetetrahydrofolate + Glycine + H2O <=> Tetrahydrofolate + L-Serine (R00945, EC 2.1.2.1). Catalysed by glycine hydroxymethyltransferase: BFF78_13745, BFF78_14295, BFF78_16770, BFF78_40640.
L-Serine => Pyruvate. L-Serine <=> Pyruvate + Ammonia (R00220, EC 4.3.1.17, 4.3.1.19). Catalysed by L-serine dehydratase: BFF78_13750, BFF78_40685; threonine dehydratase: BFF78_16260, BFF78_39180.
2-Oxoglutarate <=> L-Glutamate. L-Alanine + 2-Oxoglutarate <=> Pyruvate + L-Glutamate (R00258, EC 2.6.1.2). Catalysed by alanine-synthesizing transaminase: BFF78_10065, BFF78_16120.
(S)-1-Pyrroline-5-carboxylate => L-Proline. L-Proline + NAD+ <=> (S)-1-Pyrroline-5-carboxylate + NADH + H+ (R01248, EC 1.5.1.2). Catalysed by pyrroline-5-carboxylate reductase: BFF78_01420, BFF78_18845.
O-Phospho-L-serine => L-Cysteine. O-Phospho-L-serine + Hydrogen sulfide <=> L-Cysteine + Orthophosphate (R07274, EC 2.5.1.47). Catalysed by cysteine synthase: BFF78_37110.
L-Histidinol => L-Histidine. L-Histidinol + 2 NAD+ + H2O <=> L-Histidine + 2 NADH + 2 H+ (R01158, EC 1.1.1.23). Catalysed by histidinol dehydrogenase: BFF78_30905.
L-Leucine <=> 4-Methyl-2-oxopentanoate. L-Leucine + 2-Oxoglutarate <=> 4-Methyl-2-oxopentanoate + L-Glutamate (R01090, EC 2.6.1.42). Catalysed by branched-chain amino acid aminotransferase: BFF78_13475, BFF78_33855.

Modules complete in this genome:
Valine/isoleucine biosynthesis, pyruvate => valine / 2-oxobutanoate => isoleucine (M00019)
Serine biosynthesis, glycerate-3P => serine (M00020)
Tryptophan biosynthesis, chorismate => tryptophan (M00023)
Histidine biosynthesis, PRPP => histidine (M00026)
Ornithine biosynthesis, glutamate => ornithine (M00028)
Ectoine biosynthesis, aspartate => ectoine (M00033)
Cysteine biosynthesis, homocysteine + serine => cysteine (M00338)
Citrate cycle, first carbon oxidation, oxaloacetate => 2-oxoglutarate (M00010)
Glycolysis, core module involving three-carbon compounds (M00002)
PRPP biosynthesis, ribose-5P => PRPP (M00005)
Pentose phosphate pathway, non-oxidative phase, fructose-6P => ribose-5P (M00007)
Proline biosynthesis, glutamate => proline (M00015)
Lysine biosynthesis, succinyl-DAP pathway, aspartate => lysine (M00016)
Threonine biosynthesis, aspartate => homoserine => threonine (M00018)
Isoleucine biosynthesis, threonine => 2-oxobutanoate => isoleucine (M00570)
Leucine biosynthesis, 2-oxoisovalerate => 2-oxoisocaproate (M00432)
Arginine biosynthesis, ornithine => arginine (M00844)
